# Benzoate degradation - Listeria monocytogenes 10403S (serotype 1/2a)
KEGG pathway lmt00362
Organism: Listeria monocytogenes 10403S (serotype 1/2a) (Prokaryotes > Bacteria > Bacilli > Listeria)
The steps and any description are KEGG's general ones. This genome's genes are matched to them by orthology.
Class: Metabolism > Xenobiotics biodegradation and metabolism

[Reactions]
* Catechol => 2-Hydroxymuconate semialdehyde. Catechol + Oxygen <=> 2-Hydroxymuconate semialdehyde (R00816, EC 1.13.11.2). Catalysed by catechol 2,3-dioxygenase: LMRG_00333.
* 2-Hydroxymuconate <=> gamma-Oxalocrotonate (R03966, EC 5.3.2.6). Catalysed by 4-oxalocrotonate tautomerase: LMRG_02705.
* Acetoacetyl-CoA => Acetyl-CoA. 2 Acetyl-CoA <=> CoA + Acetoacetyl-CoA (R00238, EC 2.3.1.9). Catalysed by acetyl-CoA C-acetyltransferase: LMRG_00866.
* 3-Sulfocatechol => 2-Hydroxymuconate. 3-Sulfocatechol + Oxygen + H2O <=> 2-Hydroxymuconate + Sulfite (R07795, EC 1.13.11.2). Catalysed by catechol 2,3-dioxygenase: LMRG_00333.
